One subsystem of Genome-scale model of Yarrowia lipolytica W29 (yhong075-sketch/iyali26_gem), a genome-scale metabolic model of Yarrowia lipolytica: 6 reactions.

reaction | equation | compartment | EC | gene rule | PMID
H+ transport, mitochondrion-mitochondrial membrane | H+_p+1 [mitochondria] <-> H+_p+1 [mitochondrial membrane] | several | - | - | -
glycerol 3-phosphate transport, mitochondrion-mitochondrial membrane | glycerol 3-phosphate [mitochondria] <-> glycerol 3-phosphate [mitochondrial membrane] | several | - | - | -
CMP transport, mitochondrion-mitochondrial membrane | CMP [mitochondria] <-> CMP [mitochondrial membrane] | several | - | - | -
CTP transport, mitochondrion-mitochondrial membrane | CTP [mitochondria] <-> CTP [mitochondrial membrane] | several | - | - | -
phosphate transport, mitochondrion-mitochondrial membrane | phosphate [mitochondria] <-> phosphate [mitochondrial membrane] | several | - | - | -
diphosphate transport, mitochondrion-mitochondrial membrane | diphosphate [mitochondria] <-> diphosphate [mitochondrial membrane] | several | - | - | -

Subsystem: Transport, mitochondrion to mitochondrial membrane